One subsystem of 525283.9 (emmamglass/PATHGENN), a genome-scale metabolic model of Fusobacterium nucleatum subsp. nucleatum ATCC 23726: 18 reactions and 18 genes.
The model file names no subsystems; reactions are grouped by the subsystem or pathway that their identifiers have in BiGG, VMH, KEGG or MetaCyc, so a group may be only a fragment of its pathway.
Gene identifiers with a prefix, such as fus:HMPREF0409_01486, appear to be sequence matches in KEGG and can belong to other species.

- H2O + 2 NAD + UDP-N-acetyl-D-galactosamine <=> UDP-N-acetyl-D-galactosaminuronic acid + 2 NADH + 3 H+ in the cytosol. rxn04703 (EC 1.1.1.-), encoded by fus:HMPREF0409_01486.
- N-Acetylmuramate + Protein N-pros-phosphohistidine <=> 2-acetamido-3-O-[(1R)-1-carboxylatoethyl]-2-deoxy-6-O-phosphonato-beta-D-glucopyranose + Protein histidine in the cytosol. Protein-N(pai)-phosphohistidine:sugar N(pai)-phosphotransferase (EC 2.7.1.69), encoded by fnu:FN0915.
- N-Acetyl-beta-D-glucosamine + Protein N-pros-phosphohistidine <=> N-Acetyl-D-glucosamine 6-phosphate + Protein histidine in the cytosol. Protein-N(pai)-phosphohistidine:sugar N(pai)-phosphotransferase (EC 2.7.1.69), encoded by fnu:FN1547.
- N-Acetyl-D-glucosamine 6-phosphate + H2O <=> Acetate + D-Glucosamine phosphate in the cytosol. N-Acetyl-D-glucosamine-6-phosphate amidohydrolase (EC 3.5.1.25), encoded by fnu:FN1133.
- H2O + D-Glucosamine phosphate <=> NH3 + 6-O-phosphonato-beta-D-fructofuranose in the cytosol. D-Glucosamine-6-Phosphate Aminohydrolase (Ketol Isomerizing) (EC 3.5.99.6), encoded by fnu:FN1143.
- D-Glucosamine phosphate <=> D-Glucosamine1-phosphate in the cytosol. Phosphoglucosamine Mutase (EC 5.4.2.10), encoded by fnu:FN0366.
- Acetyl-CoA + D-Glucosamine1-phosphate => CoA + H+ + N-Acetyl-D-glucosamine1-phosphate in the cytosol. Glucosamine-1-Phosphate N-Acetyltransferase (EC 2.3.1.157), encoded by fnu:FN1991.
- N-Acetyl-D-glucosamine1-phosphate + UTP <=> PPi + UDP-N-acetylglucosamine in the cytosol. Udp-N-Acetylglucosamine Diphosphorylase (EC 2.7.7.23), encoded by fnu:FN1991.
- UDP-N-acetylglucosamine => UDP-2-acetamido-2,6-dideoxy-beta-L-arabino-4-hexulose + H2O in the cytosol. Udp-N-Acetylglucosamine Hydro-Lyase (Inverting; Udp-2-Acetamido-2,6-Dideoxy-Beta-L-Arabino-Hexos-4-Ulose-Forming) (EC 4.2.1.115), encoded by fnu:FN1689 or bson:S101395_00295.
- UDP-2-acetamido-4-amino-2,4,6-trideoxy-beta-L-altrose + 2-Oxoglutarate <=> L-Glutamate + UDP-2-acetamido-2,6-dideoxy-beta-L-arabino-4-hexulose in the cytosol. Udp-4-Amino-4,6-Dideoxy-N-Acetyl-Beta-L-Altrosamine:2-Oxoglutarate Aminotransferase (EC 2.6.1.92), encoded by tid:Thein_0446.
- UDP-L-Ara4O + L-Glutamate <=> UDP-L-Ara4N + 2-Oxoglutarate in the cytosol. rxn07474 (EC 2.6.1.87, 2.6.1.92), encoded by dor:Desor_5325.
- UDP-N-acetylglucosamine + Phosphoenolpyruvate => UDP-N-acetylglucosamine enolpyruvate + Phosphate in the cytosol. Phosphoenolpyruvate:Udp-N-Acetyl-D-Glucosamine 1-Carboxyvinyl-Transferase (EC 2.5.1.7), encoded by fnu:FN1520.
- NADP + UDP-MurNAc <=> NADPH + H+ + UDP-N-acetylglucosamine enolpyruvate in the cytosol. UDP-N-acetylmuramate:NADP+ oxidoreductase (EC 1.1.1.158, 1.3.1.98), encoded by fnu:FN1455.
- UDP-MurNAc + NAD <=> NADH + H+ + UDP-N-acetylglucosamine enolpyruvate in the cytosol. UDP-N-acetylmuramate:NADP+ oxidoreductase (EC 1.1.1.158, 1.3.1.98), encoded by fnu:FN1455.
- N-Acetyl-D-glucosamine 6-phosphate <=> N-Acetylmannosamine 6-phosphate in the cytosol. N-Acetyl-D-glucosamine 6-phosphate 2-epimerase (EC 5.1.3.9), encoded by fnc:HMPREF0946_01166.
- 5-acetamido-3,5-dideoxy-D-glycero-beta-D-galacto-non-2-ulopyranosonate <=> N-Acetyl-D-mannosamine + Pyruvate in the cytosol. N-Acetylneuraminate pyruvate-lyase (N-acetyl-D-mannosamine-forming) (EC 4.1.3.3), encoded by fnu:FN1475.
- UDP-2,4-bis(acetamido)-2,4,6-trideoxy-beta-L-altropyranose + H2O <=> 2,4-Bis(acetamido)-2,4,6-trideoxy-beta-L-altropyranose + UDP in the cytosol. UDP-2,4-bis(acetamido)-2,4,6-trideoxy-beta-L-altropyranose hydrolase (EC 3.6.1.57), encoded by avs:AWM76_07160 or jeo:JMA_28180.
- H2O + Phosphoenolpyruvate + 2,4-Bis(acetamido)-2,4,6-trideoxy-beta-L-altropyranose => 5,7-Bis(acetylamino)-3,5,7,9-tetradeoxy-L-glycero-alpha-L-manno-2-nonulopyranosonic acid + Phosphate in the cytosol. phosphoenolpyruvate:2,4-bis(acetylamino)-2,4,6-trideoxy-beta-L-altropyranose transferase (phosphate-hydrolysing, 2,7-acetylamino-transfering, 2-carboxy-2-oxoethyl-forming) (EC 2.5.1.97), encoded by jeo:JMA_28170.

Genes: fus:HMPREF0409_01486, fnu:FN0915, fnu:FN1475, avs:AWM76_07160, jeo:JMA_28180, fnu:FN1133, fnu:FN1143, fnc:HMPREF0946_01166, jeo:JMA_28170, fnu:FN1689, bson:S101395_00295, fnu:FN1520, fnu:FN0366, dor:Desor_5325, fnu:FN1455, fnu:FN1991, fnu:FN1547, tid:Thein_0446

Subsystem: Amino sugar and nucleotide sugar metabolism